SRR9274819.asm1 (Gibbons-Lab/2021_microbiome_course_data): Cofactor and Prosthetic Group Metabolism
Organism: an organism or community that the file does not name
18 reactions and 15 genes.
The model file names no subsystems; reactions are grouped by the subsystem or pathway that their identifiers have in BiGG, VMH, KEGG or MetaCyc, so a group may be only a fragment of its pathway.

1. 4-(cytidine 5'-diphospho)-2-C-methyl-D-erythritol kinase
   4-(cytidine 5'-diphospho)-2-C-methyl-D-erythritol + ATP => 2-phospho-4-(cytidine 5'-diphospho)-2-C-methyl-D-erythritol + ADP + H+  (cytosol)
   Genes: k141_20_46

2. Dephospho-CoA kinase
   ATP + Dephospho-CoA => ADP + CoA + H+  (cytosol)
   Genes: k141_36_164

3. ATP:GTP 3'-diphosphotransferase, EC 2.7.6.5
   ATP + GTP => AMP + Guanosine 3'-diphosphate 5'-triphosphate + H+  (cytosol)
   Genes: k141_6_62 or k141_6_96

4. Hydroxymethylpyrimidine kinase (ATP)
   4-Amino-5-hydroxymethyl-2-methylpyrimidine + ATP => 4-Amino-2-methyl-5-phosphomethylpyrimidine + ADP + H+  (cytosol)
   Genes: k141_35_143

5. Lipoate-ATP adenylate transferase
   ATP + H+ + Lipoate => Lipoyl-AMP + Diphosphate  (cytosol)
   Genes: k141_10_13

6. NAD kinase
   ATP + NAD+ => ADP + NADP+ + H+  (cytosol)
   Genes: k141_36_115

7. Pyridoxal kinase
   ATP + Pyridoxal => ADP + Pyridoxal 5'-phosphate + H+  (cytosol)
   Genes: k141_35_143

8. Riboflavin kinase
   ATP + Riboflavin C17H20N4O6 => ADP + FMN C17H19N4O9P + H+  (cytosol)
   Genes: k141_23_99

9. FMN adenylyltransferase
   ATP + FMN C17H19N4O9P + H+ => FAD + Diphosphate  (cytosol)
   Genes: k141_23_99

10. Staphyloferrin A Mediated Iron Acquisition
   Fe2+ + Staphyloferrin A <=> Iron bound extracellular staphyloferrin A  (extracellular space)
   Genes: k141_59_36

11. Staphyloferrin B Mediated Iron Acquisition
   Fe2+ + Staphyloferrin B <=> Iron bound extracellular staphyloferrin B  (extracellular space)
   Genes: k141_59_36

12. Hydrogen peroxide reductase (thioredoxin), EC 1.11.1.15, 1.11.1.16
   Hydrogen peroxide + Reduced thioredoxin => 2 H2O + Oxidized thioredoxin  (cytosol)
   Genes: k141_10_21 or k141_20_7 or (k141_10_21 and k141_20_7)

13. Thiazole phosphate synthesis
   ATP + L-Cysteine + 1-deoxy-D-xylulose 5-phosphate + L-Tyrosine => 4-Hydroxy-benzyl alcohol + 4-Methyl-5-(2-phosphoethyl)-thiazole + L-Alanine + AMP + CO2 + H2O + Diphosphate + H+  (cytosol)
   Genes: k141_6_124

14. Glycine-cleavage complex
   GcvH N6-(lipoyl)lysine + Glycine + H+ => CO2 + S-Aminomethyldihydrolipoylprotein (gcvH)  (cytosol)
   Genes: k141_10_17

15. Glycine cleavage complex
   S-Aminomethyldihydrolipoylprotein (gcvH) + 5,6,7,8-Tetrahydrofolate => Dihydrolipolprotein (gcvH) + 5,10-Methylenetetrahydrofolate + Ammonium  (cytosol)
   Genes: k141_10_17

16. Glycine-cleavage complex
   Dihydrolipolprotein (gcvH) + NAD+ <=> GcvH N6-(lipoyl)lysine + H+ + NADH  (cytosol)
   Genes: k141_10_17 and k141_36_83

17. GcvH-L complex ADP ribosylation
   N-Lipoyl gcvh-L protein + NAD+ => N-Lipoyl ADP-ribose gcvh-L protein + Nicotinamide  (cytosol)

18. GcvH-L complex reverse ADP ribosylation
   N-Lipoyl ADP-ribose gcvh-L protein + H2O => ADPribose + N-Lipoyl gcvh-L protein + H+  (cytosol)
   Genes: k141_1_10